AGORA2 Staphylococcus aureus B147830: Tryptophan metabolism
Organism: Staphylococcus aureus B147830
9 reactions and 14 genes.

1. Acetyl Coenzyme A C-Acetyltransferase (ACACT1r), EC 2.3.1.9
   2 Acetyl-CoA <-> Acetoacetyl-CoA + CoA  (cytosol)
   Genes: (U1K_RS05565 or U1K_RS06345 or U1K_RS04970) or (U1K_RS06345 or U1K_RS05565)

2. anthranilate synthase (ANS), EC 4.1.3.27
   chorismate + L-glutamine -> anthranilate + L-glutamate + H+ + Pyruvate  (cytosol)
   Genes: 1157039.3.1288_1.peg or 1157039.3.1289_2.peg

3. anthranilate phosphoribosyltransferase (ANPRT), EC 2.4.2.18
   anthranilate + 5-Phospho-alpha-D-ribose 1-diphosphate -> Diphosphate + N-(5-Phospho-D-ribosyl)anthranilate  (cytosol)
   Genes: 1157039.3.1290_5.peg

4. phosphoribosylanthranilate isomerase (PRAI), EC 5.3.1.24
   N-(5-Phospho-D-ribosyl)anthranilate <-> 1-(2-Carboxyphenylamino)-1-deoxy-D-ribulose 5-phosphate  (cytosol)
   Genes: 1157039.3.1292_6.peg

5. indole-3-glycerol-phosphate synthase (IGPS), EC 4.1.1.48
   1-(2-Carboxyphenylamino)-1-deoxy-D-ribulose 5-phosphate + H+ -> C-(3-Indolyl)-glycerol 3-phosphate + CO2 + H2O  (cytosol)
   Genes: 1157039.3.1291_9.peg

6. tryptophan synthase (indoleglycerol phosphate) (TRPS1), EC 4.2.1.20
   C-(3-Indolyl)-glycerol 3-phosphate + L-serine -> Glyceraldehyde 3-phosphate + H2O + L-tryptophan  (cytosol)
   Genes: 1157039.3.1293_11.peg or 1157039.3.1294_10.peg

7. (1S,2R)-1-C-(indol-3-yl)glycerol 3-phosphate (TRPS3r), EC 4.2.1.20
   C-(3-Indolyl)-glycerol 3-phosphate <-> Glyceraldehyde 3-phosphate + Indole  (cytosol)
   Genes: U1K_RS10485 and U1K_RS10480

8. tryptophan synthase (indole) (TRPS2), EC 4.2.1.122, 4.2.1.20
   Indole + L-serine -> H2O + L-tryptophan  (cytosol)
   Genes: U1K_RS10485 and U1K_RS10480

9. anthranilate synthase 2 (ANS2), EC 4.1.3.27
   chorismate + Ammonium -> anthranilate + H2O + H+ + Pyruvate  (cytosol)
   Genes: U1K_RS10460 and U1K_RS10455

Genes: U1K_RS05565, U1K_RS06345, U1K_RS04970, 1157039.3.1290_5.peg, 1157039.3.1288_1.peg, 1157039.3.1289_2.peg, U1K_RS10460, U1K_RS10455, 1157039.3.1291_9.peg, 1157039.3.1292_6.peg, 1157039.3.1293_11.peg, 1157039.3.1294_10.peg, U1K_RS10485, U1K_RS10480